output_orthofinder_from_UTI89 (PaulineGHG/aucomana): L-carnitine degradation I
Organism: an organism or community that the file does not name
4 reactions and 4 genes.

1. probable crotonobetaine/carnitine-CoA ligase (LCARNCOALIG-RXN)
   CoA + L-carnitine + ATP => (R)-carnitinyl-CoA + AMP + diphosphate  (cytosol)
   Genes: ECIAI1_0039

2. carnitinyl-CoA dehydratase (CARNDETRU-RXN)
   (R)-carnitinyl-CoA <=> H2O + crotonobetainyl-CoA  (cytosol)
   Genes: ECIAI1_0038

3. probable carnitine operon oxidoreductase (CROBETREDUCT-RXN)
   crotonobetainyl-CoA + a reduced electron-transfer flavoprotein => γ-butyrobetainyl-CoA + an oxidized electron-transfer flavoprotein + H+  (cytosol)
   Genes: ECIAI1_0041

4. crotonobetainyl-CoA:carnitine CoA-transferase (RXN0-3601)
   γ-butyrobetainyl-CoA + L-carnitine => γ-butyrobetaine + (R)-carnitinyl-CoA  (cytosol)
   Genes: ECIAI1_0040

Genes: ECIAI1_0038, ECIAI1_0041, ECIAI1_0039, ECIAI1_0040